# De Novo Triacylglycerol Biosynthesis TG(20:5(5Z,8Z,11Z,14Z,17Z)/20:5(5Z,8Z,11Z,14Z,17Z)/24:0) (SMP0092213, PW093234)

Organism: Rattus norvegicus
Category: Metabolite Pathway / Metabolic

## Reactions and transport
1. NADH + Dihydroxyacetone phosphate + Hydrogen Ion => NAD + Glycerol 3-phosphate; catalysed by Glycerol-3-phosphate dehydrogenase [NAD(+)], cytoplasmic (Gpd1l)
2. Eicosapentaenoyl-CoA + Glycerol 3-phosphate => Coenzyme A + LPA(20:5(5Z,8Z,11Z,14Z,17Z)/0:0); catalysed by Glycerol-3-phosphate acyltransferase 2, mitochondrial (Gpat2)
3. Transport: LPA(20:5(5Z,8Z,11Z,14Z,17Z)/0:0) [Mitochondrial Outer Membrane] => LPA(20:5(5Z,8Z,11Z,14Z,17Z)/0:0) [Endoplasmic Reticulum Membrane]
4. Eicosapentaenoyl-CoA + LPA(20:5(5Z,8Z,11Z,14Z,17Z)/0:0) => Coenzyme A + PA(20:5(5Z,8Z,11Z,14Z,17Z)/20:5(5Z,8Z,11Z,14Z,17Z)); catalysed by 1-acylglycerol-3-phosphate O-acyltransferase 1
5. Water + PA(20:5(5Z,8Z,11Z,14Z,17Z)/20:5(5Z,8Z,11Z,14Z,17Z)) => DG(20:5(5Z,8Z,11Z,14Z,17Z)/20:5(5Z,8Z,11Z,14Z,17Z)/0:0) + Phosphate; catalysed by Lipin 2
6. Tetracosanoyl-CoA + DG(20:5(5Z,8Z,11Z,14Z,17Z)/20:5(5Z,8Z,11Z,14Z,17Z)/0:0) => Coenzyme A + TG(20:5(5Z,8Z,11Z,14Z,17Z)/20:5(5Z,8Z,11Z,14Z,17Z)/24:0); catalysed by Diacylglycerol O-acyltransferase (Dgat1)

## Linked pathways
Glycolysis via Dihydroxyacetone phosphate

## Proteins
Glycerol-3-phosphate dehydrogenase [NAD(+)] (Gpd1l, D3ZAP9); Glycerol-3-phosphate acyltransferase 2, mitochondrial (Gpat2, D3ZI76); 1-acylglycerol-3-phosphate O-acyltransferase 1; Lipin 2; Diacylglycerol O-acyltransferase 1 (Dgat1, Q9ERM3)

## Metabolites
Coenzyme A; DG(20:5(5Z,8Z,11Z,14Z,17Z)/20:5(5Z,8Z,11Z,14Z,17Z)/0:0); Dihydroxyacetone phosphate; Eicosapentaenoyl-CoA; Glycerol 3-phosphate; Hydrogen Ion; LPA(20:5(5Z,8Z,11Z,14Z,17Z)/0:0); NAD; NADH; PA(20:5(5Z,8Z,11Z,14Z,17Z)/20:5(5Z,8Z,11Z,14Z,17Z)); Phosphate; TG(20:5(5Z,8Z,11Z,14Z,17Z)/20:5(5Z,8Z,11Z,14Z,17Z)/24:0); Tetracosanoyl-CoA; Water

## Summary
A triglyceride (TG, triacylglycerol, TAG, or triacylglyceride) is an ester derived from glycerol and three fatty acids. Triglycerides are the main constituents of body fat in humans and other animals, as well as vegetable fat. They are also present in the blood to enable the bidirectional transference of adipose fat and blood glucose from the liver, and are a major component of human skin oils (Wikipedia). De novo biosynthesis of triglycerides is also known as the phosphatidic acid pathway, and it is mainly associated with the liver and adipose tissue. All membrane-localized enzymes are coloured dark green in the image. First, dihydroxyacetone phosphate (or glycerone phosphate) from glycolysis is used by the cytosolic enzyme glycerol-3-phosphate dehydrogenase [NAD(+)] to synthesize sn-glycerol 3-phosphate. Second, the mitochondrial outer membrane enzyme glycerol-3-phosphate acyltransferase esterifies an acyl-group to the sn-1 position of sn-glycerol 3-phosphate to form 1-acyl-sn-glycerol 3-phosphate (lysophosphatidic acid or LPA). The next three steps are localized to the endoplasmic reticulum membrane. The enzyme 1-acyl-sn-glycerol-3-phosphate acyltransferase converts LPA into phosphatidic acid (1,2-diacyl-sn-glycerol 3-phosphate) by esterifying an acyl-group to the sn-2 position of the glycerol backbone. Next, magnesium-dependent phosphatidate phosphatase catalyzes the conversion of phosphatidic acid into diacylglycerol. Last, the enzyme diacylglycerol O-acyltransferase synthesizes triacylglycerol from diacylglycerol and a fatty acyl-CoA.

## References
PMID 15057822, PMID 22673903